Cardiolipin Biosynthesis CL(18:1(9Z)/20:3(11Z,14Z,17Z)/20:5(5Z,8Z,11Z,14Z,17Z)/22:5(7Z,10Z,13Z,16Z,19Z)) (SMP0215491)

Organism: Homo sapiens
Category: Metabolic

Reactions among these elements
1. Dihydroxyacetone phosphate + NADH => Glycerol 3-phosphate + NAD; enzyme: Glycerol-3-phosphate dehydrogenase [NAD(+)], cytoplasmic (GPD1)
2. Oleoyl-CoA + Glycerol 3-phosphate => Coenzyme A + LysoPA(18:1(9Z)/0:0); enzyme: Glycerol-3-phosphate acyltransferase (GPAM), glycerol-3-phosphate acyltransferase

Proteins
Glycerol-3-phosphate dehydrogenase [NAD(+)], cytoplasmic (GPD1, P21695); 1-Acyl-sn-glycerol-3-phosphate acyltransferase epsilon (AGPAT5, Q9NUQ2); Phosphatidate cytidylyltransferase 2 (CDS2, O95674); CDP-diacylglycerol--glycerol-3-phosphate 3-phosphatidyltransferase, mitochondrial (PGS1, Q32NB8); Phosphatidylglycerophosphatase and protein-tyrosine phosphatase 1 (PTPMT1, Q8WUK0); Cardiolipin synthase (CRLS1, Q9UJA2); Glycerol-3-phosphate acyltransferase

Genes in the diagram
GPAM

Metabolites
Coenzyme A; Cytidine monophosphate; Cytidine triphosphate; Dihydroxyacetone phosphate; Eicosatrienoyl-CoA; Glycerol 3-phosphate; Hydrogen Ion; LysoPA(18:1(9Z)/0:0); NAD; NADH; Oleoyl-CoA; PG(16:0/16:0); Phosphate; Pyrophosphate; Water

Description
Cardiolipin (CL) is an important component of the inner mitochondrial membrane where it constitutes about 20% of the total lipid composition. It is essential for the optimal function of numerous enzymes that are involved in mitochondrial energy metabolism (Wikipedia). Cardiolipin biosynthesis occurs mainly in the mitochondria, but there also exists an alternative synthesis route for CDP-diacylglycerol that takes place in the endoplasmic reticulum. This second route may supplement this pathway. All membrane-localized enzymes are coloured dark green in the image. First, dihydroxyacetone phosphate (or glycerone phosphate) from glycolysis is used by the cytosolic enzyme glycerol-3-phosphate dehydrogenase [NAD(+)] to synthesize sn-glycerol 3-phosphate. Second, the mitochondrial outer membrane enzyme glycerol-3-phosphate acyltransferase esterifies an acyl-group to the sn-1 position of sn-glycerol 3-phosphate to form 1-acyl-sn-glycerol 3-phosphate (lysophosphatidic acid or LPA). Third, the enzyme 1-acyl-sn-glycerol-3-phosphate acyltransferase converts LPA into phosphatidic acid (PA or 1,2-diacyl-sn-glycerol 3-phosphate) by esterifying an acyl-group to the sn-2 position of the glycerol backbone. PA is then transferred to the inner mitochondrial membrane to continue cardiolipin synthesis. Fourth, magnesium-dependent phosphatidate cytidylyltransferase catalyzes the conversion of PA into CDP-diacylglycerol. Fifth, CDP-diacylglycerol--glycerol-3-phosphate 3-phosphatidyltransferase synthesizes phosphatidylglycerophosphate (PGP). Sixth, phosphatidylglycerophosphatase and protein-tyrosine phosphatase dephosphorylates PGP to form phosphatidylglycerol (PG). Last, cardiolipin synthase catalyzes the synthesis of cardiolipin by transferring a phosphatidyl group from a second CDP-diacylglycerol to PG. It requires a divalent metal cation cofactor.

References
PMID 16678169, PMID 21173190, PMID 22409430, PMID 18238778, PMID 24549054, PMID 7772607, PMID 14702039, PMID 17974005